test_functions (tlawrence3/Tasmanian-Devil): Pyruvate metabolism
Organism: Saccharomyces cerevisiae S288C
12 reactions and 15 genes.
The model file names no subsystems; reactions are grouped by the subsystem or pathway that their identifiers have in BiGG, VMH, KEGG or MetaCyc, so a group may be only a fragment of its pathway.

reaction | equation | compartment | EC | gene rule | PMID
Acetyl-CoA synthetase | Acetate + Coenzyme_A -> Acetyl_CoA | cytosol | 6.2.1.1 | ACS2 [YLR153C] | -
L alanine transaminase  mitochondrial | 2_Oxoglutarate + L_Alanine <-> L_Glutamate + Pyruvate | mitochondrion | 2.6.1.2 | ALT1 [YLR089C] | -
Alcohol dehydrogenase  reverse rxn  acetaldehyde   ethanol   mitochondrial | Acetaldehyde -> Ethanol | mitochondrion | 1.1.1.1, 1.1.1.71 | ADH3 [YMR083W] | -
Alcohol dehydrogenase (ethanol) | Ethanol <-> Acetaldehyde | cytosol | 1.1.1.1, 1.1.1.71 | SFA1 [YDL168W] | -
Pyruvate decarboxylase  acetoin forming | Acetaldehyde + Pyruvate -> R Acetoin + CO2 | cytosol | - | PDC1 [YLR044C] or PDC6 [YGR087C] or PDC5 [YLR134W] | -
Aldehyde dehydrogenase  acetylaldehyde  NADP   mitochondrial | Acetaldehyde -> Acetate | mitochondrion | 1.2.1.-, 1.2.1.4, 1.2.1.5 | ALD5 [YER073W] or ALD4 [YOR374W] | -
Acetyl CoA synthetase | Acetate + Coenzyme_A -> Acetyl_CoA | mitochondrion | 6.2.1.1 | ACS1 [YAL054C] | -
Homocitrate synthase | Acetyl_CoA + 2_Oxoglutarate -> Coenzyme_A + 2 Hydroxybutane 1 2 4 tricarboxylate | mitochondrion | - | - | -
D lactate dehydrogenase  mitochondrial | D_Lactate -> Pyruvate | mitochondrion | - | (CYC1 [YJR048W] and DLD2 [YDL178W]) or (CYC7 [YEL039C] and DLD2 [YDL178W]) | -
L Lactate dehydrogenase  cytosolicmitochondrial | L_Lactate -> Pyruvate | cytosol | - | (CYB2 [YML054C] and CYC7 [YEL039C]) or (CYB2 [YML054C] and CYC1 [YJR048W]) | -
Pyruvate decarboxylase | Pyruvate -> Acetaldehyde + CO2 | cytosol | 4.1.1.1 | PDC6 [YGR087C] or PDC5 [YLR134W] or PDC1 [YLR044C] | -
Malic enzyme  NADP   mitochondrial | L_Malate -> CO2 + Pyruvate | mitochondrion | 1.1.1.40 | MAE1 [YKL029C] | -

Genes: ACS2, ACS1, ALT1, ADH3, SFA1, ALD5, ALD4, CYC1, DLD2, CYC7, CYB2, MAE1, PDC6, PDC5, PDC1